A KEGG organism pathway
Organism: Streptomyces sp. F41 (Prokaryotes > Bacteria > Actinomycetota > Streptomyces)
The steps and any description are KEGG's general ones. This genome's genes are matched to them by orthology.
Only part of this genome's gene assignments is listed here.

[Reactions]
- Propenoyl-CoA <=> 3-Hydroxypropionyl-CoA. 3-Hydroxypropionyl-CoA <=> Propenoyl-CoA + H2O (R03045, EC 4.2.1.17). Catalysed by 3-hydroxyacyl-CoA dehydrogenase / enoyl-CoA hydratase / 3-hydroxybutyryl-CoA epimerase: WID27_05075.
- (2S,3R)-3-Hydroxybutane-1,2,3-tricarboxylate <=> Succinate. (2S,3R)-3-Hydroxybutane-1,2,3-tricarboxylate <=> Pyruvate + Succinate (R00409, EC 4.1.3.30). Catalysed by isocitrate/methylisocitrate lyase: aceA (WID27_35015).
- Propanoate <=> Propanoyl-CoA. ATP + Propanoate + CoA <=> ADP + Orthophosphate + Propanoyl-CoA (R00920, EC 6.2.1.13). Catalysed by acetate---CoA ligase (ADP-forming): WID27_15510.
- Propanoyl phosphate <=> Propanoyl-CoA. Propanoyl-CoA + Orthophosphate <=> Propanoyl phosphate + CoA (R00921, EC 2.3.1.8). Catalysed by phosphate acetyltransferase: pta (WID27_11050).
- Thiamin diphosphate + 2-Oxobutanoate => 2-(alpha-Hydroxypropyl)thiamine diphosphate. 2-Oxobutanoate + Thiamin diphosphate <=> 2-(alpha-Hydroxypropyl)thiamine diphosphate + CO2 (R10996, EC 1.2.4.4). Catalysed by 2-oxoisovalerate dehydrogenase E1 component subunit alpha: pdhA (WID27_10745), pdhA (WID27_19320), pdhA (WID27_19405).
- 2-(alpha-Hydroxypropyl)thiamine diphosphate + Enzyme N6-(lipoyl)lysine <=> Enzyme N6-(S-propyldihydrolipoyl)lysine + Thiamin diphosphate (R10997, EC 1.2.4.4). Catalysed by 2-oxoisovalerate dehydrogenase E1 component subunit alpha: pdhA.
- Enzyme N6-(dihydrolipoyl)lysine => Enzyme N6-(lipoyl)lysine. Enzyme N6-(dihydrolipoyl)lysine + NAD+ <=> Enzyme N6-(lipoyl)lysine + NADH + H+ (R07618, EC 1.8.1.4). Catalysed by dihydrolipoyl dehydrogenase: lpdA (WID27_28565).
- beta-Alanine <=> 3-Oxopropanoate. beta-Alanine + 2-Oxoglutarate <=> 3-Oxopropanoate + L-Glutamate (R00908, EC 2.6.1.19). Catalysed by 4-aminobutyrate aminotransferase / (S)-3-amino-2-methylpropionate transaminase / 5-aminovalerate transaminase: gabT (WID27_09605).
- Succinate <=> Succinyl-CoA. ATP + Succinate + CoA <=> ADP + Orthophosphate + Succinyl-CoA (R00405, EC 6.2.1.5). Catalysed by succinyl-CoA synthetase alpha subunit: sucD (WID27_14005); succinyl-CoA synthetase beta subunit: sucC (WID27_14010).

Name of this pathway: Propanoate metabolism - Streptomyces sp. F41
KEGG pathway stfi00640
Class: Metabolism > Carbohydrate metabolism
